Transport, extracellular in Homo sapiens (part 5 of 15)
Subsystem of Recon3D_copy (cdanielmachado/fluxbound), a genome-scale metabolic model of Homo sapiens. It holds 2613 reactions and 264 genes.
The model file names no subsystems; reactions are grouped by the subsystem or pathway that their identifiers have in BiGG, VMH, KEGG or MetaCyc, so a group may be only a fragment of its pathway.

645. Y+LAT2 Utilized transport
   L-Homoserine [extracellular space] + Sodium [extracellular space] + L-Phenylalanine [cytosol] => L-Homoserine [cytosol] + Sodium [cytosol] + L-Phenylalanine [extracellular space]
   Genes: SLC7A6

646. Y+LAT2 Utilized transport
   L-Homoserine [cytosol] + Sodium [extracellular space] + L-Phenylalanine [extracellular space] => L-Homoserine [extracellular space] + Sodium [cytosol] + L-Phenylalanine [cytosol]
   Genes: SLC7A6

647. Y+LAT2 Utilized transport
   L-Homoserine [extracellular space] + L-Leucine [cytosol] + Sodium [extracellular space] => L-Homoserine [cytosol] + L-Leucine [extracellular space] + Sodium [cytosol]
   Genes: SLC7A6

648. Y+LAT2 Utilized transport
   L-Homoserine [cytosol] + Sodium [extracellular space] + L-Proline [extracellular space] => L-Homoserine [extracellular space] + Sodium [cytosol] + L-Proline [cytosol]
   Genes: SLC7A6

649. Y+LAT2 Utilized transport
   L-Homoserine [extracellular space] + Sodium [extracellular space] + L-Valine [cytosol] => L-Homoserine [cytosol] + Sodium [cytosol] + L-Valine [extracellular space]
   Genes: SLC7A6

650. Y+LAT2 Utilized transport
   L-Homoserine [cytosol] + L-Isoleucine [extracellular space] + Sodium [extracellular space] => L-Homoserine [extracellular space] + L-Isoleucine [cytosol] + Sodium [cytosol]
   Genes: SLC7A6

651. Y+LAT2 Utilized transport
   L-Homoserine [extracellular space] + Sodium [extracellular space] + L-Threonine [cytosol] => L-Homoserine [cytosol] + Sodium [cytosol] + L-Threonine [extracellular space]
   Genes: SLC7A6

652. Amino Acid-Polyamine-Organocation (APC) TCDB:2.A.3.8.15
   L-Homoserine [cytosol] + L-Lysine [extracellular space] => L-Homoserine [extracellular space] + L-Lysine [cytosol]
   Genes: SLC7A9

653. Y+LAT2 Utilized transport
   L-Homoserine [extracellular space] + L-Isoleucine [cytosol] + Sodium [extracellular space] => L-Homoserine [cytosol] + L-Isoleucine [extracellular space] + Sodium [cytosol]
   Genes: SLC7A6

654. Amino Acid-Polyamine-Organocation (APC) TCDB:2.A.3.8.15
   L-Histidine [extracellular space] + L-Homoserine [cytosol] => L-Histidine [cytosol] + L-Homoserine [extracellular space]
   Genes: SLC7A9

655. Y+LAT2 Utilized transport
   L-Histidine [cytosol] + Sodium [extracellular space] + L-Serine [extracellular space] => L-Histidine [extracellular space] + Sodium [cytosol] + L-Serine [cytosol]
   Genes: SLC7A6

656. Amino Acid-Polyamine-Organocation (APC) TCDB:2.A.3.8.15
   L-Histidine [extracellular space] + L-Serine [cytosol] => L-Histidine [cytosol] + L-Serine [extracellular space]
   Genes: SLC7A9

657. Y+LAT2 Utilized transport
   L-Histidine [cytosol] + Sodium [extracellular space] + L-Tyrosine [extracellular space] => L-Histidine [extracellular space] + Sodium [cytosol] + L-Tyrosine [cytosol]
   Genes: SLC7A6

658. Amino Acid-Polyamine-Organocation (APC) TCDB:2.A.3.8.15
   L-Histidine [extracellular space] + L-Methionine [cytosol] => L-Histidine [cytosol] + L-Methionine [extracellular space]
   Genes: SLC7A9

659. Y+LAT2 Utilized transport
   L-Cysteine [extracellular space] + L-Histidine [cytosol] + Sodium [extracellular space] => L-Cysteine [cytosol] + L-Histidine [extracellular space] + Sodium [cytosol]
   Genes: SLC7A6

660. Amino Acid-Polyamine-Organocation (APC) TCDB:2.A.3.8.15
   L-Histidine [extracellular space] + L-Tryptophan [cytosol] => L-Histidine [cytosol] + L-Tryptophan [extracellular space]
   Genes: SLC7A9

661. Y+LAT2 Utilized transport
   L-Histidine [cytosol] + L-Leucine [extracellular space] + Sodium [extracellular space] => L-Histidine [extracellular space] + L-Leucine [cytosol] + Sodium [cytosol]
   Genes: SLC7A6

662. Amino Acid-Polyamine-Organocation (APC) TCDB:2.A.3.8.15
   L-Histidine [extracellular space] + L-Valine [cytosol] => L-Histidine [cytosol] + L-Valine [extracellular space]
   Genes: SLC7A9

663. Y+LAT2 Utilized transport
   L-Histidine [cytosol] + Sodium [extracellular space] + L-Valine [extracellular space] => L-Histidine [extracellular space] + Sodium [cytosol] + L-Valine [cytosol]
   Genes: SLC7A6

664. Amino Acid-Polyamine-Organocation (APC) TCDB:2.A.3.8.15
   L-Histidine [extracellular space] + L-Threonine [cytosol] => L-Histidine [cytosol] + L-Threonine [extracellular space]
   Genes: SLC7A9

665. Y+LAT2 Utilized transport
   L-Histidine [cytosol] + L-Isoleucine [extracellular space] + Sodium [extracellular space] => L-Histidine [extracellular space] + L-Isoleucine [cytosol] + Sodium [cytosol]
   Genes: SLC7A6

666. Amino Acid-Polyamine-Organocation (APC) TCDB:2.A.3.8.1
   L-Isoleucine [cytosol] + L-Tryptophan [extracellular space] <=> L-Isoleucine [extracellular space] + L-Tryptophan [cytosol]
   Genes: SLC7A5

667. L-isoleucine transport in via sodium symport
   L-Isoleucine [extracellular space] + Sodium [extracellular space] => L-Isoleucine [cytosol] + Sodium [cytosol]
   Genes: SLC6A14 or (SLC6A19 and CLTRN) or (SLC6A19 and ACE2)

668. Transport of L-Isoleucine into the cell and efflux of L-Phenylalanine out of the cell by LAT2 on the basolateral surfaces of kidney and intestine and Amino Acid-Polyamine-Organocation (APC) TCDB:2.A.3.8.1
   L-Isoleucine [extracellular space] + L-Phenylalanine [cytosol] <=> L-Isoleucine [cytosol] + L-Phenylalanine [extracellular space]
   Genes: SLC7A5

669. Amino Acid-Polyamine-Organocation (APC) TCDB:2.A.3.8.1
   L-Isoleucine [cytosol] + L-Tyrosine [extracellular space] <=> L-Isoleucine [extracellular space] + L-Tyrosine [cytosol]
   Genes: SLC7A5

670. Transport of L-Isoleucine by LAT1 in association with 4F2hc, across the apical surface of the memebranes and Amino Acid-Polyamine-Organocation (APC) TCDB:2.A.3.8.1
   L-Isoleucine [extracellular space] + L-Leucine [cytosol] <=> L-Isoleucine [cytosol] + L-Leucine [extracellular space]
   Genes: SLC7A5

671. Amino Acid-Polyamine-Organocation (APC) TCDB:2.A.3.8.1
   L-Isoleucine [cytosol] + L-Proline [extracellular space] <=> L-Isoleucine [extracellular space] + L-Proline [cytosol]
   Genes: SLC7A5

672. Amino Acid-Polyamine-Organocation (APC) TCDB:2.A.3.8.1
   L-Isoleucine [cytosol] + L-Valine [extracellular space] <=> L-Isoleucine [extracellular space] + L-Valine [cytosol]
   Genes: SLC7A5

673. Amino Acid-Polyamine-Organocation (APC) TCDB:2.A.3.8.1
   L-Isoleucine [cytosol] + L-Threonine [extracellular space] <=> L-Isoleucine [extracellular space] + L-Threonine [cytosol]
   Genes: SLC7A5

674. Y+LAT2 Utilized transport
   L-Isoleucine [extracellular space] + Sodium [extracellular space] + L-Serine [cytosol] => L-Isoleucine [cytosol] + Sodium [cytosol] + L-Serine [extracellular space]
   Genes: SLC7A6

675. Y+LAT2 Utilized transport
   L-Isoleucine [cytosol] + Sodium [extracellular space] + L-Serine [extracellular space] => L-Isoleucine [extracellular space] + Sodium [cytosol] + L-Serine [cytosol]
   Genes: SLC7A6

676. Y+LAT2 Utilized transport
   L-Isoleucine [extracellular space] + L-Methionine [cytosol] + Sodium [extracellular space] => L-Isoleucine [cytosol] + L-Methionine [extracellular space] + Sodium [cytosol]
   Genes: SLC7A6

677. Y+LAT2 Utilized transport
   L-Isoleucine [cytosol] + L-Methionine [extracellular space] + Sodium [extracellular space] => L-Isoleucine [extracellular space] + L-Methionine [cytosol] + Sodium [cytosol]
   Genes: SLC7A6

678. Y+LAT2 Utilized transport
   L-Isoleucine [extracellular space] + Sodium [extracellular space] + L-Phenylalanine [cytosol] => L-Isoleucine [cytosol] + Sodium [cytosol] + L-Phenylalanine [extracellular space]
   Genes: SLC7A6

679. Y+LAT2 Utilized transport
   L-Isoleucine [cytosol] + Sodium [extracellular space] + L-Tyrosine [extracellular space] => L-Isoleucine [extracellular space] + Sodium [cytosol] + L-Tyrosine [cytosol]
   Genes: SLC7A6

680. Y+LAT2 Utilized transport
   L-Isoleucine [extracellular space] + Sodium [extracellular space] + L-Tyrosine [cytosol] => L-Isoleucine [cytosol] + Sodium [cytosol] + L-Tyrosine [extracellular space]
   Genes: SLC7A6

681. Y+LAT2 Utilized transport
   L-Isoleucine [cytosol] + L-Leucine [extracellular space] + Sodium [extracellular space] => L-Isoleucine [extracellular space] + L-Leucine [cytosol] + Sodium [cytosol]
   Genes: SLC7A6

682. Y+LAT2 Utilized transport
   L-Isoleucine [extracellular space] + Sodium [extracellular space] + L-Proline [cytosol] => L-Isoleucine [cytosol] + Sodium [cytosol] + L-Proline [extracellular space]
   Genes: SLC7A6

683. Y+LAT2 Utilized transport
   L-Isoleucine [cytosol] + Sodium [extracellular space] + L-Proline [extracellular space] => L-Isoleucine [extracellular space] + Sodium [cytosol] + L-Proline [cytosol]
   Genes: SLC7A6

684. Y+LAT2 Utilized transport
   L-Isoleucine [extracellular space] + Sodium [extracellular space] + L-Threonine [cytosol] => L-Isoleucine [cytosol] + Sodium [cytosol] + L-Threonine [extracellular space]
   Genes: SLC7A6

685. Y+LAT2 Utilized transport
   L-Isoleucine [cytosol] + Sodium [extracellular space] + L-Threonine [extracellular space] => L-Isoleucine [extracellular space] + Sodium [cytosol] + L-Threonine [cytosol]
   Genes: SLC7A6

686. Y+LAT2 Utilized transport
   L-Isoleucine [extracellular space] + L-Lysine [cytosol] + Sodium [extracellular space] => L-Isoleucine [cytosol] + L-Lysine [extracellular space] + Sodium [cytosol]
   Genes: SLC7A6

687. Amino Acid-Polyamine-Organocation (APC) TCDB:2.A.3.8.15
   L-Isoleucine [cytosol] + L-Lysine [extracellular space] => L-Isoleucine [extracellular space] + L-Lysine [cytosol]
   Genes: SLC7A9

688. Y+LAT2 Utilized transport
   L-Isoleucine [extracellular space] + Sodium [extracellular space] + Ornithine [cytosol] => L-Isoleucine [cytosol] + Sodium [cytosol] + Ornithine [extracellular space]
   Genes: SLC7A6

689. Amino Acid-Polyamine-Organocation (APC) TCDB:2.A.3.8.15
   L-Isoleucine [cytosol] + Ornithine [extracellular space] => L-Isoleucine [extracellular space] + Ornithine [cytosol]
   Genes: SLC7A9

690. Iso-Leucine Transport by B0At3
   Chloride [extracellular space] + L-Isoleucine [extracellular space] + Sodium [extracellular space] => Chloride [cytosol] + L-Isoleucine [cytosol] + Sodium [cytosol]
   Genes: SLC6A18 and CLTRN

691. L-isoleucine transport via diffusion (extracellular to cytosol)
   L-Isoleucine [extracellular space] <=> L-Isoleucine [cytosol]
   Genes: SLC43A1 or SLC43A2

692. Amino Acid-Polyamine-Organocation (APC) TCDB:2.A.3.8.1
   L-Isoleucine [cytosol] + L-Serine [extracellular space] <=> L-Isoleucine [extracellular space] + L-Serine [cytosol]
   Genes: SLC7A5

693. Transport of L-Isoleucine into the intestinal cells by ATB0 transporter
   Chloride [extracellular space] + L-Isoleucine [extracellular space] + 2 Sodium [extracellular space] => Chloride [cytosol] + L-Isoleucine [cytosol] + 2 Sodium [cytosol]
   Genes: SLC6A14

694. Amino Acid-Polyamine-Organocation (APC) TCDB:2.A.3.8.1
   L-Isoleucine [cytosol] + L-Methionine [extracellular space] <=> L-Isoleucine [extracellular space] + L-Methionine [cytosol]
   Genes: SLC7A5

695. Y+LAT2 Utilized transport
   L-Isoleucine [extracellular space] + Sodium [extracellular space] + L-Tryptophan [cytosol] => L-Isoleucine [cytosol] + Sodium [cytosol] + L-Tryptophan [extracellular space]
   Genes: SLC7A6

696. Y+LAT2 Utilized transport
   L-Glutamine [extracellular space] + L-Isoleucine [cytosol] + Sodium [extracellular space] => L-Glutamine [cytosol] + L-Isoleucine [extracellular space] + Sodium [cytosol]
   Genes: SLC7A6

697. Y+LAT2 Utilized transport
   L-Isoleucine [extracellular space] + L-Leucine [cytosol] + Sodium [extracellular space] => L-Isoleucine [cytosol] + L-Leucine [extracellular space] + Sodium [cytosol]
   Genes: SLC7A6

698. Y+LAT2 Utilized transport
   L-Isoleucine [cytosol] + Sodium [extracellular space] + L-Tryptophan [extracellular space] => L-Isoleucine [extracellular space] + Sodium [cytosol] + L-Tryptophan [cytosol]
   Genes: SLC7A6

699. Y+LAT2 Utilized transport
   L-Isoleucine [extracellular space] + Sodium [extracellular space] + L-Valine [cytosol] => L-Isoleucine [cytosol] + Sodium [cytosol] + L-Valine [extracellular space]
   Genes: SLC7A6

700. Y+LAT2 Utilized transport
   L-Isoleucine [cytosol] + Sodium [extracellular space] + L-Phenylalanine [extracellular space] => L-Isoleucine [extracellular space] + Sodium [cytosol] + L-Phenylalanine [cytosol]
   Genes: SLC7A6

701. Y+LAT2 Utilized transport
   L-Citrulline [cytosol] + L-Isoleucine [extracellular space] + Sodium [extracellular space] => L-Citrulline [extracellular space] + L-Isoleucine [cytosol] + Sodium [cytosol]
   Genes: SLC7A6

702. Y+LAT2 Utilized transport
   L-Isoleucine [cytosol] + Sodium [extracellular space] + L-Valine [extracellular space] => L-Isoleucine [extracellular space] + Sodium [cytosol] + L-Valine [cytosol]
   Genes: SLC7A6

703. Amino Acid-Polyamine-Organocation (APC) TCDB:2.A.3.8.1
   L-Serine [extracellular space] + L-Valine [cytosol] <=> L-Serine [cytosol] + L-Valine [extracellular space]
   Genes: SLC7A5

704. Serine transport (Na, H coupled)
   H+ [cytosol] + 2 Sodium [extracellular space] + L-Serine [extracellular space] <=> H+ [extracellular space] + 2 Sodium [cytosol] + L-Serine [cytosol]
   Genes: SLC38A5

705. L-serine/L-threonine Na-dependent exchange (Thr-L in)
   Sodium [extracellular space] + L-Serine [cytosol] + L-Threonine [extracellular space] => Sodium [cytosol] + L-Serine [extracellular space] + L-Threonine [cytosol]
   Genes: SLC1A4 or SLC1A5

706. Serine/Lysine Na-dependent exchange (Ser in)
   L-Lysine [cytosol] + Sodium [extracellular space] + L-Serine [extracellular space] => L-Lysine [extracellular space] + Sodium [cytosol] + L-Serine [cytosol]
   Genes: SLC7A7 and SLC3A1

707. L-lysine transport in via sodium symport
   L-Lysine [extracellular space] + Sodium [extracellular space] => L-Lysine [cytosol] + Sodium [cytosol]
   Genes: SLC6A14 or SLC22A5

708. Y+LAT2 Utilized transport
   L-Lysine [cytosol] + L-Methionine [extracellular space] + Sodium [extracellular space] => L-Lysine [extracellular space] + L-Methionine [cytosol] + Sodium [cytosol]
   Genes: SLC7A6

709. Amino Acid-Polyamine-Organocation (APC) TCDB:2.A.3.8.15
   L-Lysine [extracellular space] + L-Tryptophan [cytosol] => L-Lysine [cytosol] + L-Tryptophan [extracellular space]
   Genes: SLC7A9

710. Y+LAT2 Utilized transport
   L-Leucine [extracellular space] + L-Lysine [cytosol] + Sodium [extracellular space] => L-Leucine [cytosol] + L-Lysine [extracellular space] + Sodium [cytosol]
   Genes: SLC7A6

711. Amino Acid-Polyamine-Organocation (APC) TCDB:2.A.3.8.1
   L-Leucine [cytosol] + L-Serine [extracellular space] <=> L-Leucine [extracellular space] + L-Serine [cytosol]
   Genes: SLC7A5

712. Amino Acid-Polyamine-Organocation (APC) TCDB:2.A.3.8.1
   L-Leucine [cytosol] + L-Tryptophan [extracellular space] <=> L-Leucine [extracellular space] + L-Tryptophan [cytosol]
   Genes: SLC7A5

713. Amino Acid-Polyamine-Organocation (APC) TCDB:2.A.3.8.1
   L-Leucine [extracellular space] + L-Threonine [cytosol] <=> L-Leucine [cytosol] + L-Threonine [extracellular space]
   Genes: SLC7A5

714. Y+LAT2 Utilized transport
   L-Leucine [cytosol] + Sodium [extracellular space] + L-Tryptophan [extracellular space] => L-Leucine [extracellular space] + Sodium [cytosol] + L-Tryptophan [cytosol]
   Genes: SLC7A6

715. Y+LAT2 Utilized transport
   L-Leucine [extracellular space] + L-Methionine [cytosol] + Sodium [extracellular space] => L-Leucine [cytosol] + L-Methionine [extracellular space] + Sodium [cytosol]
   Genes: SLC7A6

716. Y+LAT2 Utilized transport
   L-Leucine [cytosol] + Sodium [extracellular space] + L-Valine [extracellular space] => L-Leucine [extracellular space] + Sodium [cytosol] + L-Valine [cytosol]
   Genes: SLC7A6

717. Y+LAT2 Utilized transport
   L-Leucine [extracellular space] + Sodium [extracellular space] + L-Tyrosine [cytosol] => L-Leucine [cytosol] + Sodium [cytosol] + L-Tyrosine [extracellular space]
   Genes: SLC7A6

718. Y+LAT2 Utilized transport
   L-Leucine [cytosol] + Sodium [extracellular space] + L-Threonine [extracellular space] => L-Leucine [extracellular space] + Sodium [cytosol] + L-Threonine [cytosol]
   Genes: SLC7A6

719. Y+LAT2 Utilized transport
   L-Leucine [extracellular space] + Sodium [extracellular space] + L-Valine [cytosol] => L-Leucine [cytosol] + Sodium [cytosol] + L-Valine [extracellular space]
   Genes: SLC7A6

720. Amino Acid-Polyamine-Organocation (APC) TCDB:2.A.3.8.15
   L-Leucine [cytosol] + L-Lysine [extracellular space] => L-Leucine [extracellular space] + L-Lysine [cytosol]
   Genes: SLC7A9

721. Transport of L-Leucine into the intestinal cells by ATB0 transporter
   Chloride [extracellular space] + L-Leucine [extracellular space] + 2 Sodium [extracellular space] => Chloride [cytosol] + L-Leucine [cytosol] + 2 Sodium [cytosol]
   Genes: SLC6A14

722. Transport of 3,4-Dihydroxy-L-phenylalanine by LAT1 in association with 4F2hc, across the apical surface of the memebranes.
   3,4-Dihydroxy-L-phenylalanine [extracellular space] + L-Leucine [cytosol] => 3,4-Dihydroxy-L-phenylalanine [cytosol] + L-Leucine [extracellular space]
   Genes: SLC7A5 and SLC3A2

723. Transport of Methyl-Histidine by System L Transport (Lat1)
   3-Methylhistidine [extracellular space] + L-Leucine [cytosol] <=> 3-Methylhistidine [cytosol] + L-Leucine [extracellular space]

724. Transport of Methyl-Histidine by System N Transport
   3-Methylhistidine [cytosol] + Sodium [cytosol] <=> 3-Methylhistidine [extracellular space] + Sodium [extracellular space]

725. Transport of Methyl-Histidine by System L Transport (Lat2)
   3-Methylhistidine [extracellular space] + L-Phenylalanine [cytosol] <=> 3-Methylhistidine [cytosol] + L-Phenylalanine [extracellular space]

726. L-phenylalanine transport in via sodium symport
   Sodium [extracellular space] + L-Phenylalanine [extracellular space] => Sodium [cytosol] + L-Phenylalanine [cytosol]
   Genes: SLC6A14 or SLC38A2 or SLC38A4 or SLC7A1 or SLC7A2 or SLC38A1 or SLC7A3 or (SLC6A19 and CLTRN) or (SLC6A19 and ACE2)

727. Amino Acid-Polyamine-Organocation (APC) TCDB:2.A.3.8.1
   L-Phenylalanine [cytosol] + L-Serine [extracellular space] <=> L-Phenylalanine [extracellular space] + L-Serine [cytosol]
   Genes: SLC7A5

728. Transport of L-Tyrosine into the cell and efflux of L-Phenylalanine out of the cell by LAT2 on the basolateral surfaces of kidney and intestine and Amino Acid-Polyamine-Organocation (APC) TCDB:2.A.3.8.1
   L-Phenylalanine [cytosol] + L-Tyrosine [extracellular space] <=> L-Phenylalanine [extracellular space] + L-Tyrosine [cytosol]
   Genes: SLC7A5

729. Amino Acid-Polyamine-Organocation (APC) TCDB:2.A.3.8.1
   L-Phenylalanine [extracellular space] + L-Proline [cytosol] <=> L-Phenylalanine [cytosol] + L-Proline [extracellular space]
   Genes: SLC7A5

730. Transport of L-Valine into the cell and efflux of L-Phenylalanine out of the cell by LAT2 on the basolateral surfaces of kidney and intestine and Amino Acid-Polyamine-Organocation (APC) TCDB:2.A.3.8.1
   L-Phenylalanine [cytosol] + L-Valine [extracellular space] <=> L-Phenylalanine [extracellular space] + L-Valine [cytosol]
   Genes: SLC7A5

731. Transport of L-Threonine into the cell and efflux of L-Phenylalanine out of the cell by LAT2 on the basolateral surfaces of kidney and intestine and Amino Acid-Polyamine-Organocation (APC) TCDB:2.A.3.8.1
   L-Phenylalanine [cytosol] + L-Threonine [extracellular space] <=> L-Phenylalanine [extracellular space] + L-Threonine [cytosol]
   Genes: SLC7A5

732. Y+LAT2 Utilized transport
   L-Methionine [cytosol] + Sodium [extracellular space] + L-Phenylalanine [extracellular space] => L-Methionine [extracellular space] + Sodium [cytosol] + L-Phenylalanine [cytosol]
   Genes: SLC7A6

733. L-methionine transport via diffusion (extracellular to cytosol)
   L-Methionine [extracellular space] <=> L-Methionine [cytosol]
   Genes: SLC43A1 or SLC43A2

734. Amino Acid-Polyamine-Organocation (APC) TCDB:2.A.3.8.1
   L-Methionine [cytosol] + L-Serine [extracellular space] <=> L-Methionine [extracellular space] + L-Serine [cytosol]
   Genes: SLC7A5

735. Amino Acid-Polyamine-Organocation (APC) TCDB:2.A.3.8.1
   L-Methionine [extracellular space] + L-Tryptophan [cytosol] <=> L-Methionine [cytosol] + L-Tryptophan [extracellular space]
   Genes: SLC7A5

736. Amino Acid-Polyamine-Organocation (APC) TCDB:2.A.3.8.1
   L-Methionine [extracellular space] + L-Valine [cytosol] <=> L-Methionine [cytosol] + L-Valine [extracellular space]
   Genes: SLC7A5

737. Y+LAT2 Utilized transport
   L-Methionine [cytosol] + Sodium [extracellular space] + L-Tyrosine [extracellular space] => L-Methionine [extracellular space] + Sodium [cytosol] + L-Tyrosine [cytosol]
   Genes: SLC7A6

738. Y+LAT2 Utilized transport
   L-Methionine [extracellular space] + Sodium [extracellular space] + L-Tryptophan [cytosol] => L-Methionine [cytosol] + Sodium [cytosol] + L-Tryptophan [extracellular space]
   Genes: SLC7A6

739. Amino Acid-Polyamine-Organocation (APC) TCDB:2.A.3.8.1
   L-Methionine [extracellular space] + L-Phenylalanine [cytosol] <=> L-Methionine [cytosol] + L-Phenylalanine [extracellular space]
   Genes: SLC7A5

740. Amino Acid-Polyamine-Organocation (APC) TCDB:2.A.3.8.1
   L-Methionine [extracellular space] + L-Tyrosine [cytosol] <=> L-Methionine [cytosol] + L-Tyrosine [extracellular space]
   Genes: SLC7A5

741. Amino Acid-Polyamine-Organocation (APC) TCDB:2.A.3.8.1
   L-Methionine [extracellular space] + L-Proline [cytosol] <=> L-Methionine [cytosol] + L-Proline [extracellular space]
   Genes: SLC7A5

742. Amino Acid-Polyamine-Organocation (APC) TCDB:2.A.3.8.1
   L-Methionine [extracellular space] + L-Threonine [cytosol] <=> L-Methionine [cytosol] + L-Threonine [extracellular space]
   Genes: SLC7A5

743. Y+LAT2 Utilized transport
   L-Methionine [cytosol] + Sodium [extracellular space] + L-Serine [extracellular space] => L-Methionine [extracellular space] + Sodium [cytosol] + L-Serine [cytosol]
   Genes: SLC7A6

744. Y+LAT2 Utilized transport
   L-Methionine [extracellular space] + Sodium [extracellular space] + L-Threonine [cytosol] => L-Methionine [cytosol] + Sodium [cytosol] + L-Threonine [extracellular space]
   Genes: SLC7A6

745. Y+LAT2 Utilized transport
   L-Methionine [cytosol] + Sodium [extracellular space] + L-Tryptophan [extracellular space] => L-Methionine [extracellular space] + Sodium [cytosol] + L-Tryptophan [cytosol]
   Genes: SLC7A6

746. Transport of L-Methionine into the intestinal cells by ATB0 transporter
   Chloride [extracellular space] + L-Methionine [extracellular space] + 2 Sodium [extracellular space] => Chloride [cytosol] + L-Methionine [cytosol] + 2 Sodium [cytosol]
   Genes: SLC6A14

747. Y+LAT2 Utilized transport
   L-Methionine [cytosol] + Sodium [extracellular space] + L-Proline [extracellular space] => L-Methionine [extracellular space] + Sodium [cytosol] + L-Proline [cytosol]
   Genes: SLC7A6

748. Methionine Transport by B0At3
   Chloride [extracellular space] + L-Methionine [extracellular space] + Sodium [extracellular space] => Chloride [cytosol] + L-Methionine [cytosol] + Sodium [cytosol]
   Genes: SLC6A18 and CLTRN

749. Y+LAT2 Utilized transport
   L-Methionine [cytosol] + Sodium [extracellular space] + L-Valine [extracellular space] => L-Methionine [extracellular space] + Sodium [cytosol] + L-Valine [cytosol]
   Genes: SLC7A6

750. Methionine/Leucine exchange (Met in)
   L-Leucine [cytosol] + L-Methionine [extracellular space] => L-Leucine [extracellular space] + L-Methionine [cytosol]
   Genes: SLC3A2 and SLC7A5

751. Leucine Transport by B0At3
   Chloride [extracellular space] + L-Leucine [extracellular space] + Sodium [extracellular space] => Chloride [cytosol] + L-Leucine [cytosol] + Sodium [cytosol]
   Genes: SLC6A18 and CLTRN

752. Transport of L-Cystine into the cell in exchange for L-Leucine by b0,+AT transporter at the apical surfaces of the membranes of small intestine and renal cells.
   L Cystine [extracellular space] + L-Leucine [cytosol] => L Cystine [cytosol] + L-Leucine [extracellular space]
   Genes: SLC7A9 and SLC3A1

753. Transport of L-Kynurenine
   L Kynurenine [extracellular space] + L-Leucine [cytosol] <=> L Kynurenine [cytosol] + L-Leucine [extracellular space]
   Genes: SLC43A1

754. Transport of L-Kynurenine
   L Kynurenine [extracellular space] <=> L Kynurenine [cytosol]
   Genes: SLC43A1 or SLC43A2

755. Transport of L-Kynurenine
   L Kynurenine [extracellular space] + L-Phenylalanine [cytosol] <=> L Kynurenine [cytosol] + L-Phenylalanine [extracellular space]
   Genes: SLC7A8

756. Y+LAT2 Utilized transport
   Sodium [extracellular space] + L-Phenylalanine [extracellular space] + L-Tyrosine [cytosol] => Sodium [cytosol] + L-Phenylalanine [cytosol] + L-Tyrosine [extracellular space]
   Genes: SLC7A6

757. Y+LAT2 Utilized transport
   Sodium [extracellular space] + L-Phenylalanine [cytosol] + L-Serine [extracellular space] => Sodium [cytosol] + L-Phenylalanine [extracellular space] + L-Serine [cytosol]
   Genes: SLC7A6

758. Y+LAT2 Utilized transport
   Sodium [extracellular space] + L-Phenylalanine [extracellular space] + L-Proline [cytosol] => Sodium [cytosol] + L-Phenylalanine [cytosol] + L-Proline [extracellular space]
   Genes: SLC7A6

759. Y+LAT2 Utilized transport
   Sodium [extracellular space] + L-Phenylalanine [cytosol] + L-Tryptophan [extracellular space] => Sodium [cytosol] + L-Phenylalanine [extracellular space] + L-Tryptophan [cytosol]
   Genes: SLC7A6

760. Y+LAT2 Utilized transport
   Sodium [extracellular space] + L-Phenylalanine [extracellular space] + L-Threonine [cytosol] => Sodium [cytosol] + L-Phenylalanine [cytosol] + L-Threonine [extracellular space]
   Genes: SLC7A6

761. Y+LAT2 Utilized transport
   Sodium [extracellular space] + L-Phenylalanine [cytosol] + L-Tyrosine [extracellular space] => Sodium [cytosol] + L-Phenylalanine [extracellular space] + L-Tyrosine [cytosol]
   Genes: SLC7A6

762. Transport of L-Phenylalanine into the intestinal cells by ATB0 transporter
   Chloride [extracellular space] + 2 Sodium [extracellular space] + L-Phenylalanine [extracellular space] => Chloride [cytosol] + 2 Sodium [cytosol] + L-Phenylalanine [cytosol]
   Genes: SLC6A14

763. Y+LAT2 Utilized transport
   Sodium [extracellular space] + L-Phenylalanine [cytosol] + L-Valine [extracellular space] => Sodium [cytosol] + L-Phenylalanine [extracellular space] + L-Valine [cytosol]
   Genes: SLC7A6

764. L-phenylalanine transport via diffusion (extracellular to cytosol)
   L-Phenylalanine [extracellular space] <=> L-Phenylalanine [cytosol]
   Genes: SLC16A10 or SLC43A2 or SLC43A1

765. Amino Acid-Polyamine-Organocation (APC) TCDB:2.A.3.8.1
   L-Phenylalanine [cytosol] + L-Tryptophan [extracellular space] <=> L-Phenylalanine [extracellular space] + L-Tryptophan [cytosol]
   Genes: SLC7A5

766. Transport of L-Leucine into the cell and efflux of L-Phenylalanine out of the cell by LAT2 on the basolateral surfaces of kidney and intestine and Amino Acid-Polyamine-Organocation (APC) TCDB:2.A.3.8.1
   L-Leucine [extracellular space] + L-Phenylalanine [cytosol] <=> L-Leucine [cytosol] + L-Phenylalanine [extracellular space]
   Genes: SLC7A5

767. Transport of L-Ornithine into the cell in exchange for L-Leucine by b0,+AT transporter at the apical surfaces of the membranes of small intestine and renal cells.
   L-Leucine [cytosol] + Ornithine [extracellular space] => L-Leucine [extracellular space] + Ornithine [cytosol]
   Genes: SLC7A9 and SLC3A1

768. Transport of 3-O-Methyldopa
   3-O-methyldopa [extracellular space] + L-Leucine [cytosol] <=> 3-O-methyldopa [cytosol] + L-Leucine [extracellular space]

769. L-leucine transport in via sodium symport
   L-Leucine [extracellular space] + Sodium [extracellular space] => L-Leucine [cytosol] + Sodium [cytosol]
   Genes: SLC38A1 or SLC7A3 or SLC3A2 or SLC7A2 or SLC7A1 or SLC6A14 or SLC38A4 or (SLC6A19 and CLTRN) or (SLC6A19 and ACE2)

770. L-leucine transport via diffusion
   L-Leucine [extracellular space] <=> L-Leucine [cytosol]
   Genes: SLC43A1 or SLC43A2

771. Amino Acid-Polyamine-Organocation (APC) TCDB:2.A.3.8.1
   L-Leucine [cytosol] + L-Tyrosine [extracellular space] <=> L-Leucine [extracellular space] + L-Tyrosine [cytosol]
   Genes: SLC7A5

772. Amino Acid-Polyamine-Organocation (APC) TCDB:2.A.3.8.1
   L-Leucine [extracellular space] + L-Proline [cytosol] <=> L-Leucine [cytosol] + L-Proline [extracellular space]
   Genes: SLC7A5

773. Transport of L-Valine by LAT1 in association with 4F2hc, across the apical surface of the memebranes and Amino Acid-Polyamine-Organocation (APC) TCDB:2.A.3.8.1
   L-Leucine [cytosol] + L-Valine [extracellular space] <=> L-Leucine [extracellular space] + L-Valine [cytosol]
   Genes: SLC7A5

774. Y+LAT2 Utilized transport
   L-Leucine [extracellular space] + Sodium [extracellular space] + L-Serine [cytosol] => L-Leucine [cytosol] + Sodium [cytosol] + L-Serine [extracellular space]
   Genes: SLC7A6

775. Y+LAT2 Utilized transport
   L-Leucine [cytosol] + Sodium [extracellular space] + L-Serine [extracellular space] => L-Leucine [extracellular space] + Sodium [cytosol] + L-Serine [cytosol]
   Genes: SLC7A6

776. Y+LAT2 Utilized transport
   L-Leucine [extracellular space] + Sodium [extracellular space] + L-Tryptophan [cytosol] => L-Leucine [cytosol] + Sodium [cytosol] + L-Tryptophan [extracellular space]
   Genes: SLC7A6

777. Y+LAT2 Utilized transport
   L-Leucine [cytosol] + L-Methionine [extracellular space] + Sodium [extracellular space] => L-Leucine [extracellular space] + L-Methionine [cytosol] + Sodium [cytosol]
   Genes: SLC7A6

778. Y+LAT2 Utilized transport
   L-Leucine [extracellular space] + Sodium [extracellular space] + L-Phenylalanine [cytosol] => L-Leucine [cytosol] + Sodium [cytosol] + L-Phenylalanine [extracellular space]
   Genes: SLC7A6

779. Y+LAT2 Utilized transport
   L-Leucine [cytosol] + Sodium [extracellular space] + L-Phenylalanine [extracellular space] => L-Leucine [extracellular space] + Sodium [cytosol] + L-Phenylalanine [cytosol]
   Genes: SLC7A6

780. Y+LAT2 Utilized transport
   L-Leucine [extracellular space] + Sodium [extracellular space] + L-Proline [cytosol] => L-Leucine [cytosol] + Sodium [cytosol] + L-Proline [extracellular space]
   Genes: SLC7A6

781. Y+LAT2 Utilized transport
   L-Leucine [cytosol] + Sodium [extracellular space] + L-Tyrosine [extracellular space] => L-Leucine [extracellular space] + Sodium [cytosol] + L-Tyrosine [cytosol]
   Genes: SLC7A6

782. Y+LAT2 Utilized transport
   L-Leucine [extracellular space] + Sodium [extracellular space] + L-Threonine [cytosol] => L-Leucine [cytosol] + Sodium [cytosol] + L-Threonine [extracellular space]
   Genes: SLC7A6

783. Y+LAT2 Utilized transport
   L-Leucine [cytosol] + Sodium [extracellular space] + L-Proline [extracellular space] => L-Leucine [extracellular space] + Sodium [cytosol] + L-Proline [cytosol]
   Genes: SLC7A6

784. Y+LAT2 Utilized transport
   L-Leucine [extracellular space] + Sodium [extracellular space] + Ornithine [cytosol] => L-Leucine [cytosol] + Sodium [cytosol] + Ornithine [extracellular space]
   Genes: SLC7A6

785. Y+LAT2 Utilized transport
   L-Lysine [extracellular space] + Ornithine [cytosol] <=> L-Lysine [cytosol] + Ornithine [extracellular space]
   Genes: SLC7A6

786. Y+LAT2 Utilized transport
   L-Lysine [cytosol] + Sodium [extracellular space] + L-Proline [extracellular space] => L-Lysine [extracellular space] + Sodium [cytosol] + L-Proline [cytosol]
   Genes: SLC7A6

787. Amino Acid-Polyamine-Organocation (APC) TCDB:2.A.3.8.15
   L-Lysine [extracellular space] + L-Valine [cytosol] => L-Lysine [cytosol] + L-Valine [extracellular space]
   Genes: SLC7A9

788. Y+LAT2 Utilized transport
   L-Lysine [cytosol] + Sodium [extracellular space] + L-Valine [extracellular space] => L-Lysine [extracellular space] + Sodium [cytosol] + L-Valine [cytosol]
   Genes: SLC7A6

789. Amino Acid-Polyamine-Organocation (APC) TCDB:2.A.3.8.15
   L-Lysine [extracellular space] + L-Threonine [cytosol] => L-Lysine [cytosol] + L-Threonine [extracellular space]
   Genes: SLC7A9

790. Y+LAT2 Utilized transport
   L-Alanine [extracellular space] + L-Lysine [cytosol] + Sodium [extracellular space] => L-Alanine [cytosol] + L-Lysine [extracellular space] + Sodium [cytosol]
   Genes: SLC7A6

791. Transport of L-Lysine into the intestinal cells by ATB0 transporter
   Chloride [extracellular space] + L-Lysine [extracellular space] + 2 Sodium [extracellular space] => Chloride [cytosol] + L-Lysine [cytosol] + 2 Sodium [cytosol]
   Genes: SLC6A14

792. Y+LAT2 Utilized transport
   L-Glutamine [extracellular space] + L-Lysine [cytosol] + Sodium [extracellular space] => L-Glutamine [cytosol] + L-Lysine [extracellular space] + Sodium [cytosol]
   Genes: SLC7A6

793. LYStiDF
   L-Lysine [extracellular space] => L-Lysine [cytosol]
   Genes: SLC7A1 or SLC7A2 or SLC38A4 or SLC7A3

794. Y+LAT2 Utilized transport
   L-Lysine [cytosol] + Sodium [extracellular space] + L-Tryptophan [extracellular space] => L-Lysine [extracellular space] + Sodium [cytosol] + L-Tryptophan [cytosol]
   Genes: SLC7A6

795. Amino Acid-Polyamine-Organocation (APC) TCDB:2.A.3.8.15
   L-Lysine [extracellular space] + L-Serine [cytosol] => L-Lysine [cytosol] + L-Serine [extracellular space]
   Genes: SLC7A9

796. Y+LAT2 Utilized transport
   L-Lysine [cytosol] + Sodium [extracellular space] + L-Phenylalanine [extracellular space] => L-Lysine [extracellular space] + Sodium [cytosol] + L-Phenylalanine [cytosol]
   Genes: SLC7A6

797. Amino Acid-Polyamine-Organocation (APC) TCDB:2.A.3.8.15
   L-Lysine [extracellular space] + L-Methionine [cytosol] => L-Lysine [cytosol] + L-Methionine [extracellular space]
   Genes: SLC7A9

798. Y+LAT2 Utilized transport
   L-Lysine [cytosol] + Sodium [extracellular space] + L-Tyrosine [extracellular space] => L-Lysine [extracellular space] + Sodium [cytosol] + L-Tyrosine [cytosol]
   Genes: SLC7A6

799. Amino Acid-Polyamine-Organocation (APC) TCDB:2.A.3.8.15
   L-Lysine [extracellular space] + L-Phenylalanine [cytosol] => L-Lysine [cytosol] + L-Phenylalanine [extracellular space]
   Genes: SLC7A9

800. Y+LAT2 Utilized transport
   L-Cysteine [extracellular space] + L-Lysine [cytosol] + Sodium [extracellular space] => L-Cysteine [cytosol] + L-Lysine [extracellular space] + Sodium [cytosol]
   Genes: SLC7A6

801. Amino Acid-Polyamine-Organocation (APC) TCDB:2.A.3.8.15
   L-Lysine [extracellular space] + L-Tyrosine [cytosol] => L-Lysine [cytosol] + L-Tyrosine [extracellular space]
   Genes: SLC7A9

802. Y+LAT2 Utilized transport
   L-Lysine [cytosol] + Sodium [extracellular space] + L-Threonine [extracellular space] => L-Lysine [extracellular space] + Sodium [cytosol] + L-Threonine [cytosol]
   Genes: SLC7A6

803. Amino Acid-Polyamine-Organocation (APC) TCDB:2.A.3.8.15
   L-Lysine [extracellular space] + L-Proline [cytosol] => L-Lysine [cytosol] + L-Proline [extracellular space]
   Genes: SLC7A9

804. Y+LAT2 Utilized transport
   L-Homoserine [extracellular space] + L-Lysine [cytosol] + Sodium [extracellular space] => L-Homoserine [cytosol] + L-Lysine [extracellular space] + Sodium [cytosol]
   Genes: SLC7A6

805. Na+/Proline-L symporter
   Sodium [extracellular space] + L-Proline [extracellular space] => Sodium [cytosol] + L-Proline [cytosol]
   Genes: SLC38A4 or SLC38A1 or SLC38A2 or (SLC6A19 and CLTRN) or (SLC6A19 and ACE2)

806. Amino Acid-Polyamine-Organocation (APC) TCDB:2.A.3.8.1
   L-Proline [cytosol] + L-Serine [extracellular space] <=> L-Proline [extracellular space] + L-Serine [cytosol]
   Genes: SLC7A5

807. Amino Acid-Polyamine-Organocation (APC) TCDB:2.A.3.8.1
   L-Proline [cytosol] + L-Tryptophan [extracellular space] <=> L-Proline [extracellular space] + L-Tryptophan [cytosol]
   Genes: SLC7A5

808. Amino Acid-Polyamine-Organocation (APC) TCDB:2.A.3.8.1
   L-Proline [cytosol] + L-Tyrosine [extracellular space] <=> L-Proline [extracellular space] + L-Tyrosine [cytosol]
   Genes: SLC7A5

809. Amino Acid-Polyamine-Organocation (APC) TCDB:2.A.3.8.1
   L-Proline [extracellular space] + L-Valine [cytosol] <=> L-Proline [cytosol] + L-Valine [extracellular space]
   Genes: SLC7A5

810. Y+LAT2 Utilized transport
   Sodium [extracellular space] + L-Proline [cytosol] + L-Serine [extracellular space] => Sodium [cytosol] + L-Proline [extracellular space] + L-Serine [cytosol]
   Genes: SLC7A6